698737.3 (emmamglass/PATHGENN): D-Arginine and D-ornithine metabolism
Organism: Staphylococcus lugdunensis HKU09-01
5 reactions and 3 genes.
The model file names no subsystems; reactions are grouped by the subsystem or pathway that their identifiers have in BiGG, VMH, KEGG or MetaCyc, so a group may be only a fragment of its pathway.
Identifiers like mdu:MDUV_00200 are KEGG genes, often of other species, which seem to stand in for this genome's matching genes.

reaction | equation | compartment | EC | gene rule | PMID
rxn02931_c: D-Threo-2,4-Diaminopentanoate:Nadp+ Oxidoreductase(Deaminating) | 2,4-Diaminopentanoate + H2O + NADP <-> 2-Amino-4-oxopentanoate + NADPH + NH3 + H+ | cytosol | 1.4.1.12 | mdu:MDUV_00200 | -
rxn02930_c: D-threo-2,4-diaminopentanoate:NAD+ oxidoreductase (deaminating) | H2O + NAD + 2,4-Diaminopentanoate <-> NADH + NH3 + H+ + 2-Amino-4-oxopentanoate | cytosol | 1.4.1.12 | mdu:MDUV_00200 | -
rxn06281_c: D-Arginine:2-oxoglutarate aminotransferase | D-Arginine + 2-Oxo acid <-> 2-Oxo-5-guanidinopentanoate + D-Amino acid | cytosol | 2.6.1.21 | slg:SLGD_01180 | -
rxn06168_c: D-Ornithine:2-oxoglutarate aminotransferase | D-Ornithine + 2-Oxo acid <-> 2-Oxo-5-aminovalerate + D-Amino acid | cytosol | 2.6.1.21 | slg:SLGD_01180 | -
rxn00472_c: Ornithine Racemase | Ornithine <-> D-Ornithine | cytosol | 5.1.1.10, 5.1.1.12, 5.1.1.9 | slg:SLGD_00839 | -

Genes: mdu:MDUV_00200, slg:SLGD_01180, slg:SLGD_00839